ZS_bin_11_pep (JianfengLiu1/Biohydrogen_GEMs_iMeta): Terpenoid backbone biosynthesis
Organism: an organism or community that the file does not name
4 reactions and 3 genes.
The model file names no subsystems; reactions are grouped by the subsystem or pathway that their identifiers have in BiGG, VMH, KEGG or MetaCyc, so a group may be only a fragment of its pathway.

1. Geranylgeranyltranstransferase, EC 2.5.1.81
   Geranylgeranyl diphosphate + Isopentenyl diphosphate => All trans Pentaprenyl diphosphate + Diphosphate  (cytosol)
   Genes: ZS_bin_11_GM001021 or ZS_bin_11_GM001355
   Rhea 25694, 25695; KEGG R07475; MetaNetX MNXR100137

2. Trans pentaprenyltranstransferase, EC 2.5.1.-
   Isopentenyl diphosphate + All trans Pentaprenyl diphosphate => All trans Hexaprenyl diphosphate + Diphosphate  (cytosol)
   Genes: ZS_bin_11_GM001355
   Rhea 22632, 22633; KEGG R05613; MetaNetX MNXR103150

3. MECDPDH4E
   2-C-methyl-D-erythritol 2,4-cyclodiphosphate + Reduced ferredoxin + H+ <=> Oxidized ferredoxin + 1-hydroxy-2-methyl-2-(E)-butenyl 4-diphosphate + H2O  (cytosol)
   Genes: ZS_bin_11_GM000681

4. 1-hydroxy-2-methyl-2-(E)-butenyl 4-diphosphate reductase (dmpp), EC 1.17.1.2
   1-hydroxy-2-methyl-2-(E)-butenyl 4-diphosphate + H+ + NADPH => Dimethylallyl diphosphate + H2O + NADP+  (cytosol)
   MetaNetX MNXR97525

Genes: ZS_bin_11_GM001021, ZS_bin_11_GM001355, ZS_bin_11_GM000681